Membrane Lipid Metabolism in Lactonifactor longoviformis DSM 17459
Subsystem of EMBL GEMs Lactonifactor longoviformis DSM 17459, a genome-scale metabolic model of Lactonifactor longoviformis DSM 17459. It holds 43 reactions and 11 genes.
The model file names no subsystems; reactions are grouped by the subsystem or pathway that their identifiers have in BiGG, VMH, KEGG or MetaCyc, so a group may be only a fragment of its pathway.

reaction | equation | compartment | EC | gene rule | PMID
Acyl-CoA dehydrogenase (octanoyl-CoA) | FAD + Octanoyl-CoA (n-C8:0CoA) ⇌ FADH2 + Trans-Oct-2-enoyl-CoA | cytosol | 1.3.99.3 | - | -
3-hydroxyacyl-CoA dehydratase (3-hydroxyoctanoyl-CoA) | (S)-3-Hydroxyoctanoyl-CoA ⇌ H2O + Trans-Oct-2-enoyl-CoA | cytosol | 4.2.1.74 | - | -
Acyl-CoA dehydrogenase (tetradecanoyl-CoA) | FAD + Tetradecanoyl-CoA (n-C14:0CoA) ⇌ FADH2 + Trans-Tetradec-2-enoyl-CoA | cytosol | 1.3.99.3 | - | -
3-cis-2-trans-enoyl-CoA isomerase | Tetradecenoyl-CoA (n-C14:1CoA) ⇌ Trans-Tetradec-2-enoyl-CoA | cytosol | 5.3.3.8 | WP_072848840.1 | -
Acyl-CoA dehydrogenase (octadecanoyl-CoA) | FAD + Stearoyl-CoA (n-C18:0CoA) ⇌ FADH2 + Trans-Octadec-2-enoyl-CoA | cytosol | - | - | -
3-cis-2-trans-enoyl-CoA isomerase | Octadecenoyl-CoA (n-C18:1CoA) ⇌ Trans-Octadec-2-enoyl-CoA | cytosol | 5.3.3.8 | WP_072848840.1 | -
3-hydroxyacyl-CoA dehydratase (3-hydroxyoctadecanoyl-CoA) | (S)-3-Hydroxyoctadecanoyl-CoA ⇌ H2O + Trans-Octadec-2-enoyl-CoA | cytosol | 4.2.1.134 | - | -
3-cis-2-trans-enoyl-CoA isomerase | Hexadecenoyl-CoA (n-C16:1CoA) ⇌ Trans-Hexadec-2-enoyl-CoA | cytosol | 5.3.3.8 | WP_072848840.1 | -
3-hydroxyacyl-CoA dehydratase (3-hydroxyhexadecanoyl-CoA) | (S)-3-Hydroxyhexadecanoyl-CoA ⇌ H2O + Trans-Hexadec-2-enoyl-CoA | cytosol | 4.2.1.74 | - | -
Acetyl-CoA C-acetyltransferase | 2 Acetyl-CoA ⇌ Acetoacetyl-CoA + CoA | cytosol | 2.3.1.9 | WP_072850114.1 or WP_072852319.1 | -
3-hydroxyacyl-CoA dehydrogenase (acetoacetyl-CoA) | Acetoacetyl-CoA + H+ + NADH ⇌ (S)-3-Hydroxybutanoyl-CoA + NAD+ | cytosol | 1.1.1.35 | WP_072852317.1 | -
3-hydroxyacyl-CoA dehydratase (3-hydroxybutanoyl-CoA) | (S)-3-Hydroxybutanoyl-CoA ⇌ Crotonoyl-CoA + H2O | cytosol | 4.2.1.55 | - | -
3-hydroxyacyl-CoA dehydrogenase (acetoacetyl-CoA) | (S)-3-Hydroxybutanoyl-CoA + NAD+ → Acetoacetyl-CoA + H+ + NADH | cytosol | 1.1.1.35 | WP_072848840.1 | -
3-ketoacyl-CoA thiolase | Acetoacetyl-CoA + CoA → 2 Acetyl-CoA | cytosol | 2.3.1.9 | - | -
Acetyl-CoA C-acyltransferase (butanoyl-CoA) (r) | Acetyl-CoA + Butanoyl-CoA ⇌ 3-Oxohexanoyl-CoA + CoA | cytosol | 2.3.1.9 | WP_072850114.1 or WP_072852319.1 | -
3-hydroxyacyl-CoA dehydrogenase (3-oxohexanoyl-CoA) | 3-Oxohexanoyl-CoA + H+ + NADH ⇌ (S)-3-Hydroxyhexanoyl-CoA + NAD+ | cytosol | 1.1.1.35 | WP_072852317.1 | -
3-hydroxyacyl-CoA dehydrogenase (3-oxohexanoyl-CoA) | (S)-3-Hydroxyhexanoyl-CoA + NAD+ → 3-Oxohexanoyl-CoA + H+ + NADH | cytosol | 1.1.1.35 | WP_072848840.1 | -
Acetyl-CoA C-acyltransferase (hexanoyl-CoA) (r) | Acetyl-CoA + Hexanoyl-CoA (n-C6:0CoA) ⇌ 3-Oxooctanoyl-CoA + CoA | cytosol | 2.3.1.9 | WP_072850114.1 | -
3-hydroxyacyl-CoA dehydrogenase (3-oxooctanoyl-CoA) | 3-Oxooctanoyl-CoA + H+ + NADH ⇌ (S)-3-Hydroxyoctanoyl-CoA + NAD+ | cytosol | 1.1.1.35 | WP_072852317.1 | -
3-hydroxyacyl-CoA dehydrogenase (3-oxooctanoyl-CoA) | (S)-3-Hydroxyoctanoyl-CoA + NAD+ → 3-Oxooctanoyl-CoA + H+ + NADH | cytosol | 1.1.1.35 | WP_072848840.1 | -
Acetyl-CoA C-acyltransferase (octanoyl-CoA) (r) | Acetyl-CoA + Octanoyl-CoA (n-C8:0CoA) ⇌ 3-Oxodecanoyl-CoA + CoA | cytosol | 2.3.1.9 | WP_072850114.1 | -
3-hydroxyacyl-CoA dehydrogenase (3-oxodecanoyl-CoA) | 3-Oxodecanoyl-CoA + H+ + NADH ⇌ (S)-3-Hydroxydecanoyl-CoA + NAD+ | cytosol | 1.1.1.35 | WP_072852317.1 | -
3-hydroxyacyl-CoA dehydratase (3-hydroxydecanoyl-CoA) | (S)-3-Hydroxydecanoyl-CoA ⇌ Trans-Dec-2-enoyl-CoA + H2O | cytosol | 4.2.1.74 | - | -
Acyl-CoA dehydrogenase (decanoyl-CoA) | Decanoyl-CoA (n-C10:0CoA) + FAD ⇌ Trans-Dec-2-enoyl-CoA + FADH2 | cytosol | 1.3.99.3 | - | -
3-hydroxyacyl-CoA dehydrogenase (3-oxodecanoyl-CoA) | (S)-3-Hydroxydecanoyl-CoA + NAD+ → 3-Oxodecanoyl-CoA + H+ + NADH | cytosol | 1.1.1.35 | WP_072848840.1 | -
Acetyl-CoA C-acyltransferase (dodecanoyl-CoA) (r) | Acetyl-CoA + Dodecanoyl-CoA (n-C12:0CoA) ⇌ 3-Oxotetradecanoyl-CoA + CoA | cytosol | 2.3.1.9 | WP_072850114.1 | -
3-hydroxyacyl-CoA dehydrogenase (3-oxotetradecanoyl-CoA) | 3-Oxotetradecanoyl-CoA + H+ + NADH ⇌ (S)-3-Hydroxytetradecanoyl-CoA + NAD+ | cytosol | 1.1.1.35 | WP_072852317.1 | -
3-hydroxyacyl-CoA dehydrogenase (3-oxotetradecanoyl-CoA) | (S)-3-Hydroxytetradecanoyl-CoA + NAD+ → 3-Oxotetradecanoyl-CoA + H+ + NADH | cytosol | 1.1.1.35 | WP_072848840.1 | -
Acetyl-CoA C-acyltransferase (tetradecanoyl-CoA) (r) | Acetyl-CoA + Tetradecanoyl-CoA (n-C14:0CoA) ⇌ 3-Oxohexadecanoyl-CoA + CoA | cytosol | 2.3.1.9 | WP_072850114.1 | -
3-hydroxyacyl-CoA dehydrogenase (3-oxohexadecanoyl-CoA) | 3-Oxohexadecanoyl-CoA + H+ + NADH ⇌ (S)-3-Hydroxyhexadecanoyl-CoA + NAD+ | cytosol | 1.1.1.35 | WP_072852317.1 | -
3-hydroxyacyl-CoA dehydrogenase (3-oxohexadecanoyl-CoA) | (S)-3-Hydroxyhexadecanoyl-CoA + NAD+ → 3-Oxohexadecanoyl-CoA + H+ + NADH | cytosol | 1.1.1.35 | WP_072848840.1 | -
Acetyl-CoA acyltransferase (hexadecanoyl-CoA), (r) | 3-Oxooctadecanoyl-CoA + CoA ⇌ Acetyl-CoA + Palmitoyl-CoA (n-C16:0CoA) | cytosol | - | WP_072850114.1 | -
Acetyl-CoA carboxylase | Acetyl-CoA + ATP + Bicarbonate → ADP + H+ + Malonyl-CoA + Phosphate | cytosol | 6.4.1.2 | WP_072850025.1 and WP_072850027.1 and WP_072850031.1 | -
Malonyl-CoA-ACP transacylase | Acyl carrier protein + Malonyl-CoA ⇌ CoA + Malonyl-[acyl-carrier protein] | cytosol | 2.3.1.86 | WP_072850037.1 and WP_072852149.1 | -
Beta-ketoacyl-ACP synthase | Acetyl-ACP + H+ + Malonyl-[acyl-carrier protein] → Acyl carrier protein + Acetoacetyl-ACP + CO2 | cytosol | 2.3.1.86 | WP_072850033.1 or WP_072850094.1 | -
Acetyl-CoA ACP transacylase | Acyl carrier protein + Acetyl-CoA ⇌ Acetyl-ACP + CoA | cytosol | 2.3.1.86 | WP_072850094.1 or (WP_072850094.1 and WP_072852149.1) | -
Beta-ketoacyl-ACP synthase (2) | Acetyl-CoA + H+ + Malonyl-[acyl-carrier protein] → Acetoacetyl-ACP + CO2 + CoA | cytosol | 2.3.1.180 | WP_072850094.1 | -
Malonyl-ACP decarboxylase | H+ + Malonyl-[acyl-carrier protein] → Acetyl-ACP + CO2 | cytosol | 4.1.1.87 | WP_072850094.1 | -
Acetyl-CoA C-acyltransferase (decanoyl-CoA) (r) | 3-Oxododecanoyl-CoA + CoA → Acetyl-CoA + Decanoyl-CoA (n-C10:0CoA) | cytosol | 2.3.1.9 | WP_072850114.1 | -
3-hydroxyacyl-CoA dehydrogenase (3-oxododecanoyl-CoA) | 3-Oxododecanoyl-CoA + H+ + NADH ⇌ (S)-3-Hydroxydodecanoyl-CoA + NAD+ | cytosol | 1.1.1.35 | WP_072852317.1 | -
3-hydroxyacyl-CoA dehydrogenase (3-oxododecanoyl-CoA) | (S)-3-Hydroxydodecanoyl-CoA + NAD+ → 3-Oxododecanoyl-CoA + H+ + NADH | cytosol | 1.1.1.35 | WP_072848840.1 | -
3-hydroxyacyl-CoA dehydrogenase (3-oxooctadecanoyl-CoA), peroxisomal | 3-Oxooctadecanoyl-CoA + H+ + NADH ⇌ (S)-3-Hydroxyoctadecanoyl-CoA + NAD+ | cytosol | 1.1.1.35 | WP_072852317.1 | -
3-hydroxyacyl-CoA dehydrogenase (3-oxooctadecanoyl-CoA) | (S)-3-Hydroxyoctadecanoyl-CoA + NAD+ → 3-Oxooctadecanoyl-CoA + H+ + NADH | cytosol | 1.1.1.35 | WP_072848840.1 | -

Genes: WP_072850114.1, WP_072852319.1, WP_072850025.1, WP_072850027.1, WP_072850031.1, WP_072850094.1, WP_072852149.1, WP_072848840.1, WP_072852317.1, WP_072850033.1, WP_072850037.1